Transport in Komagataella phaffii GS115 (part 1 of 31)
Subsystem of modelPP_Humantransferin (edkerk/pcSecYeastSpecies), a genome-scale metabolic model of Komagataella phaffii GS115. It holds 6212 reactions and 186 genes.
The model file names no subsystems; reactions are grouped by the subsystem or pathway that their identifiers have in BiGG, VMH, KEGG or MetaCyc, so a group may be only a fragment of its pathway.

- ADP [cytoplasm] <-> ADP [nucleus]. ADP transport into nucleus, no gene assigned.
- (alpha-D-Mannosyl)4-beta-D-mannosyl-diacetylchitobiosyldiphosphodolichol [cytoplasm] <-> (alpha-D-Mannosyl)4-beta-D-mannosyl-diacetylchitobiosyldiphosphodolichol [endoplasmic reticulum]. (GlcNAc)2(Man)5(PP-Dol)1 Transport, ER, no gene assigned.
- sphingosine 1-phosphate [cytoplasm] <-> sphingosine 1-phosphate [endoplasmic reticulum]. Sphingosine transport, ER, no gene assigned.
- (Man)1 (Ser/Thr)1 [endoplasmic reticulum] <-> (Man)1 (Ser/Thr)1 [Golgi]. O-linked mannosyl transport, Golgi, no gene assigned.
- Chitin (monomer) [Golgi] <-> Chitin (monomer) [cytoplasm]. Chitin transport, Golgi, no gene assigned.
- Chitin (monomer) [extracellular] <-> Chitin (monomer) [cytoplasm]. chitin permease, no gene assigned.
- Mannan [cytoplasm] <-> Mannan [Golgi]. Mannan transport into Golgi, no gene assigned.
- Average acyl-CoA [cytoplasm] <-> Average acyl-CoA [mitochondrion]. Average fatty acyl-CoA transport into mitochondria, no gene assigned.
- Average fatty acid [cytoplasm] <-> Average fatty acid [mitochondrion]. Average fatty acid transport into mitochondria, no gene assigned.
- Cardiolipin, yeast-specific [mitochondrion] <-> Cardiolipin, yeast-specific [cytoplasm]. Cardiolipin transport to cytosol for phospholipid composition, no gene assigned.
- NADH [cytoplasm] <-> NADH [endoplasmic reticulum]. NADH transport into ER, no gene assigned.
- NAD+ [cytoplasm] <-> NAD+ [endoplasmic reticulum]. NAD transport into ER, no gene assigned.
- NADPH [cytoplasm] <-> NADPH [endoplasmic reticulum]. NADPH transport into ER, no gene assigned.
- NADP [cytoplasm] <-> NADP [endoplasmic reticulum]. NADP transport into ER, no gene assigned.
- D-glucosaminylphosphatidylinositol [cytoplasm] -> D-glucosaminylphosphatidylinositol [endoplasmic reticulum]. D-glucosaminylphosphatidylinositol flipping to ER, no gene assigned.
- 1,2-Diacylglycerol, yeast-specific [cytoplasm] <-> 1,2-Diacylglycerol, yeast-specific [endoplasmic reticulum]. Diacylglycerol transport into ER, no gene assigned.
- phosphatidylethanolamine, yeast-specific [cytoplasm] <-> phosphatidylethanolamine, yeast-specific [endoplasmic reticulum]. Phosphatidylethanolamine transport into ER, no gene assigned.
- Phosphatidate, yeast-specific [cytoplasm] <-> Phosphatidate, yeast-specific [endoplasmic reticulum]. Phosphatidate transport into ER, no gene assigned.
- Dolichol [cytoplasm] <-> Dolichol [endoplasmic reticulum]. Dolichol transport, ER, no gene assigned.
- 1-Phosphatidyl-1D-myo-inositol 4-phosphate [cytoplasm] <-> 1-Phosphatidyl-1D-myo-inositol 4-phosphate [nucleus]. 1-Phosphatidyl-1D-myo-inositol 4-phosphate nuclear transport, no gene assigned.
- H+ [extracellular] + D-Alanine [extracellular] <-> H+ [cytoplasm] + D-Alanine [cytoplasm]. D-alanine reversible transport via proton symport, no gene assigned.
- H+ [extracellular] + D-Phenylalanine [extracellular] <-> H+ [cytoplasm] + D-Phenylalanine [cytoplasm]. D-phenylalanine reversible transport via proton symport, no gene assigned.
- H+ [extracellular] + Fumarate [extracellular] <-> H+ [cytoplasm] + Fumarate [cytoplasm]. fumarate reversible transport via symport, no gene assigned.
- FADH2 [mitochondrion] + Fumarate [cytoplasm] -> FAD [mitochondrion] + Succinate [cytoplasm]. fumarate reductase, cytosolic/mitochondrial, encoded by PAS_chr3_0225.
- L-Malate [mitochondrion] + Succinate [cytoplasm] -> L-Malate [cytoplasm] + Succinate [mitochondrion]. malate/succinate mitochondrial shuttle, encoded by PAS_chr1-1_0401.
- H+ [extracellular] + L-Malate [extracellular] <-> H+ [cytoplasm] + L-Malate [cytoplasm]. L-malate reversible transport via proton symport, no gene assigned.
- 2-Oxoglutarate [cytoplasm] + L-Malate [peroxisome] <-> L-Malate [cytoplasm] + 2-Oxoglutarate [peroxisome]. alpha-ketoglutarate/malate transporter into peroxisomes, no gene assigned.
- L-Malate [cytoplasm] + Succinate [mitochondrion] -> L-Malate [mitochondrion] + Succinate [cytoplasm]. malate/succinate mitochondrial shuttle, encoded by PAS_chr1-1_0401.
- L-Malate [mitochondrion] + Succinate [cytoplasm] -> L-Malate [cytoplasm] + Succinate [mitochondrion]. malate/succinate mitochondrial shuttle, encoded by PAS_chr4_0877.
- L-Malate [cytoplasm] + Succinate [mitochondrion] -> L-Malate [mitochondrion] + Succinate [cytoplasm]. malate/succinate mitochondrial shuttle, encoded by PAS_chr4_0877.
- L-Malate [mitochondrion] + Citrate [cytoplasm] -> L-Malate [cytoplasm] + Citrate [mitochondrion]. citrate transport, mitochondrial, encoded by PAS_chr3_0177.
- Phosphoenolpyruvate [cytoplasm] + Citrate [mitochondrion] -> Citrate [cytoplasm] + Phosphoenolpyruvate [mitochondrion]. citrate transport, mitochondrial, encoded by PAS_chr3_0177.
- Citrate [cytoplasm] <-> Citrate [peroxisome]. Citrate transport into peroxisomes via diffusion, no gene assigned.
- Citrate [cytoplasm] + Phosphoenolpyruvate [mitochondrion] -> Phosphoenolpyruvate [cytoplasm] + Citrate [mitochondrion]. citrate transport, mitochondrial, encoded by PAS_chr3_0177.
- L-Malate [cytoplasm] + Citrate [mitochondrion] -> L-Malate [mitochondrion] + Citrate [cytoplasm]. citrate transport, mitochondrial, encoded by PAS_chr3_0177.
- L-Malate [mitochondrion] + Citrate [cytoplasm] -> L-Malate [cytoplasm] + Citrate [mitochondrion]. citrate transport, mitochondrial, encoded by PAS_chr1-4_0420.
- L-Malate [cytoplasm] + Citrate [mitochondrion] -> L-Malate [mitochondrion] + Citrate [cytoplasm]. citrate transport, mitochondrial, encoded by PAS_chr1-4_0420.
- L-Malate [mitochondrion] + Citrate [cytoplasm] -> L-Malate [cytoplasm] + Citrate [mitochondrion]. citrate transport, mitochondrial, encoded by PAS_chr3_0769.
- L-Malate [cytoplasm] + Citrate [mitochondrion] -> L-Malate [mitochondrion] + Citrate [cytoplasm]. citrate transport, mitochondrial, encoded by PAS_chr3_0769.
- Isocitrate [mitochondrion] + Citrate [cytoplasm] -> Isocitrate [cytoplasm] + Citrate [mitochondrion]. citrate transport, mitochondrial, encoded by PAS_chr3_0177.
- Isocitrate [cytoplasm] + Citrate [mitochondrion] -> Isocitrate [mitochondrion] + Citrate [cytoplasm]. citrate transport, mitochondrial, encoded by PAS_chr3_0177.
- Isocitrate [mitochondrion] + Citrate [cytoplasm] -> Isocitrate [cytoplasm] + Citrate [mitochondrion]. citrate transport, mitochondrial, encoded by PAS_chr3_0769.
- Isocitrate [cytoplasm] + Citrate [mitochondrion] -> Isocitrate [mitochondrion] + Citrate [cytoplasm]. citrate transport, mitochondrial, encoded by PAS_chr3_0769.
- L-Malate [cytoplasm] + 2-Oxoglutarate [mitochondrion] -> 2-Oxoglutarate [cytoplasm] + L-Malate [mitochondrion]. alpha-ketoglutarate/malate transporter, encoded by PAS_chr3_0040.
- 2-Oxoglutarate [cytoplasm] + Oxaloglutarate [mitochondrion] -> 2-Oxoglutarate [mitochondrion] + Oxaloglutarate [cytoplasm]. 2-oxodicarboylate transporter, mitochondrial, encoded by PAS_chr3_0040.
- 2-Oxoglutarate [mitochondrion] + Oxaloglutarate [cytoplasm] -> 2-Oxoglutarate [cytoplasm] + Oxaloglutarate [mitochondrion]. 2-oxodicarboylate transporter, mitochondrial, encoded by PAS_chr3_0040.
- 2-Oxoglutarate [cytoplasm] + 2-Oxoadipate [mitochondrion] -> 2-Oxoglutarate [mitochondrion] + 2-Oxoadipate [cytoplasm]. 2-oxoadipate shuttle (cytosol/mitochondria), encoded by PAS_chr3_0040.
- 2-Oxoglutarate [mitochondrion] + 2-Oxoadipate [cytoplasm] -> 2-Oxoglutarate [cytoplasm] + 2-Oxoadipate [mitochondrion]. 2-oxoadipate shuttle (cytosol/mitochondria), encoded by PAS_chr3_0040.
- Phosphate [mitochondrion] + L-Malate [cytoplasm] -> Phosphate [cytoplasm] + L-Malate [mitochondrion]. malate transport, mitochondrial, encoded by PAS_chr1-1_0402.
- Phosphate [mitochondrion] + L-Malate [cytoplasm] -> Phosphate [cytoplasm] + L-Malate [mitochondrion]. malate transport, mitochondrial, encoded by PAS_chr4_0877.
- Phosphate [mitochondrion] + Succinate [cytoplasm] -> Phosphate [cytoplasm] + Succinate [mitochondrion]. succinate transport, mitochondrial, encoded by PAS_chr4_0877.
- Fumarate [mitochondrion] + Succinate [cytoplasm] -> Succinate [mitochondrion] + Fumarate [cytoplasm]. succinate-fumarate transport, mitochondrial, encoded by PAS_chr4_0877.
- Fumarate [mitochondrion] + Succinate [cytoplasm] -> Succinate [mitochondrion] + Fumarate [cytoplasm]. succinate-fumarate transport, mitochondrial, encoded by PAS_chr4_0688.
- Fumarate [mitochondrion] + Succinate [cytoplasm] -> Succinate [mitochondrion] + Fumarate [cytoplasm]. succinate-fumarate transport, mitochondrial, encoded by PAS_chr2-1_0166.
- Indole-3-acetaldehyde [cytoplasm] <-> Indole-3-acetaldehyde [extracellular]. Indoleacetaldehyde transport (extracellular), no gene assigned.
- H+ [extracellular] + Inosine [extracellular] -> H+ [cytoplasm] + Inosine [cytoplasm]. inosine transport in via proton symport, no gene assigned.
- Phosphatidate, yeast-specific [cytoplasm] <-> Phosphatidate, yeast-specific [mitochondrion]. phosphatidate reversible transport, mitochondrial, yeast-specific, no gene assigned.
- Riboflavin [extracellular] + H+ [extracellular] -> H+ [cytoplasm] + Riboflavin [cytoplasm]. riboflavin transport in via proton symport, no gene assigned.
- H+ [extracellular] + Thymidine [extracellular] -> H+ [cytoplasm] + Thymidine [cytoplasm]. thymidine transport in via proton symport, no gene assigned.
- BDOH [cytoplasm] <-> BDOH [extracellular]. (R,R)-butanediol transport, no gene assigned.
- Sulfur [extracellular] -> Sulfur [cytoplasm]. sulfur diffusion, no gene assigned.
- Sulfur [cytoplasm] <-> Sulfur [mitochondrion]. sulfur diffusion, no gene assigned.
- Palmitoyl-CoA [cytoplasm] <-> Palmitoyl-CoA [endoplasmic reticulum]. Palmitoyl-CoA transport, no gene assigned.
- Acetate [endoplasmic reticulum] <-> Acetate [cytoplasm]. Acetate transport into ER, no gene assigned.
- Acetate [cytoplasm] -> Acetate [extracellular]. acetate transporter, encoded by PAS_chr1-1_0418.
- H+ [extracellular] + Acetate [extracellular] -> H+ [cytoplasm] + Acetate [cytoplasm]. acetate reversible transport via proton symport, encoded by PAS_chr3_0606. Closed in the default model.
- Acetate [extracellular] -> Acetate [cytoplasm]. acetate transporter, encoded by PAS_chr1-1_0418.
- Phosphate [endoplasmic reticulum] + H+ [endoplasmic reticulum] <-> H+ [cytoplasm] + Phosphate [cytoplasm]. phosphate ER transport via symport, no gene assigned.
- ATP [cytoplasm] <-> ATP [endoplasmic reticulum]. ATP transport into ER via diffusion, no gene assigned.
- ADP [cytoplasm] <-> ADP [endoplasmic reticulum]. ADP transport into ER via diffusion, no gene assigned.
- phosphatidyl-1D-myo-inositol, yeast-specific [endoplasmic reticulum] <-> phosphatidyl-1D-myo-inositol, yeast-specific [cytoplasm]. Phosphatidylinositol transport into ER, no gene assigned.
- CDP [endoplasmic reticulum] <-> CDP [cytoplasm]. CDP tranport into peroxisomes via diffusion, no gene assigned.
- UDP-glucose [cytoplasm] <-> UDP-glucose [endoplasmic reticulum]. UDP-D-glucose transport to ER, no gene assigned.
- CTP [cytoplasm] <-> CTP [endoplasmic reticulum]. CTP transport into ER via diffusion, no gene assigned.
- ATP [cytoplasm] + ADP [endoplasmic reticulum] <-> ADP [cytoplasm] + ATP [endoplasmic reticulum]. ADP-ATP ER transport, no gene assigned.
- GDP-D-mannose [cytoplasm] <-> GDP-D-mannose [endoplasmic reticulum]. GDP-D-Mannose transport into ER, no gene assigned.
- L-Cystine [endoplasmic reticulum] <-> L-Cystine [cytoplasm]. L-Cystine ER transport, no gene assigned.
- UMP [endoplasmic reticulum] -> UMP [cytoplasm]. UMP transport, no gene assigned.
- acyl carrier protein [extracellular] -> acyl carrier protein [cytoplasm]. acp permease, no gene assigned.
- acyl carrier protein [mitochondrion] <-> acyl carrier protein [cytoplasm]. Acyl carrier protein transport, mitochondrial, no gene assigned.
- Chitosan [extracellular] <-> Chitosan [cytoplasm]. Chitosan permease, no gene assigned.
- Biomass [cytoplasm] -> Biomass [extracellular]. Growth, no gene assigned.
- H+ [cytoplasm] + Phosphate [cytoplasm] <-> Phosphate [Golgi] + H+ [Golgi]. Orthophosphate golgi transport, no gene assigned.
- ATP [cytoplasm] + ADP [Golgi] + H+ [Golgi] <-> H+ [cytoplasm] + ADP [cytoplasm] + ATP [Golgi]. ADP-ATP golgi transport, no gene assigned.
- Nicotinamide [cytoplasm] <-> Nicotinamide [mitochondrion]. Nicotinamine Mitochondrial permease, no gene assigned.
- O-Acetyl-L-homoserine [cytoplasm] <-> O-Acetyl-L-homoserine [mitochondrion]. O-acetyl-L-homoserine mitochondrial permease, no gene assigned.
- L-Homoserine [mitochondrion] <-> L-Homoserine [cytoplasm]. L-homoserine mitochondrial permease, no gene assigned.
- 1-Pyrroline-5-carboxylate [mitochondrion] <-> 1-Pyrroline-5-carboxylate [cytoplasm]. 1-Pyrroline-5-carboxylate transport into mitochondria, no gene assigned.
- Reduced glutathione [mitochondrion] <-> Reduced glutathione [cytoplasm]. Glutathione transport into mitochondria, no gene assigned.
- Reduced glutathione [cytoplasm] <-> Reduced glutathione [endoplasmic reticulum]. gthrd transport into ER, no gene assigned.
- H2O [vacuole] + Reduced glutathione [cytoplasm] + ATP [vacuole] -> Phosphate [vacuole] + H+ [vacuole] + ADP [vacuole] + Reduced glutathione [vacuole]. Reduced glutathione via ABC system (vacuolar), encoded by PAS_chr1-4_0619.
- O-Acetyl-L-serine [cytoplasm] <-> O-Acetyl-L-serine [mitochondrion]. O-acetyl-L-serine mitochondrial permease, no gene assigned.
- N-Acetylornithine [cytoplasm] -> N-Acetylornithine [mitochondrion]. N2-acetyl-L-ornithine mitochondrial permease, no gene assigned. Closed in the default model.
- (S)-Dihydroorotate [cytoplasm] <-> (S)-Dihydroorotate [mitochondrion]. dihydroorotate mitochondrial permease, no gene assigned.
- (S)-2-Acetolactate [mitochondrion] <-> (S)-2-Acetolactate [cytoplasm]. 2-acetolactate mitochondrial permease, no gene assigned.
- Carbamoyl phosphate [cytoplasm] <-> Carbamoyl phosphate [mitochondrion]. carbamoyl phosphate mitochondrial permease, no gene assigned.
- Coproporphyrinogen III [cytoplasm] <-> Coproporphyrinogen III [mitochondrion]. coproporphyrinogen III mitochondrial permease, no gene assigned.
- Homocitrate [cytoplasm] <-> Homocitrate [mitochondrion]. Homocitrate transport into mitochondria, no gene assigned.
- L-Lactaldehyde [cytoplasm] <-> L-Lactaldehyde [mitochondrion]. lactaldehyd mitochondrial permease, no gene assigned.
- L-Kynurenine [cytoplasm] <-> L-Kynurenine [mitochondrion]. L-kynurenine mitochondrial permease, no gene assigned.
- trasn,trans,cis-Geranylgeranyl diphosphate [cytoplasm] <-> trasn,trans,cis-Geranylgeranyl diphosphate [mitochondrion]. trans,trans,cis-Geranylgeranyl diphosphate transport into mitochondria, no gene assigned.
- (R)-2,3-Dihydroxy-3-methylpentanoate [mitochondrion] <-> (R)-2,3-Dihydroxy-3-methylpentanoate [cytoplasm]. (R)-2,3-Dihydroxy-3-methylpentanoate mitochondrial transport, no gene assigned.
- Crotonoyl-CoA [peroxisome] <-> Crotonoyl-CoA [cytoplasm]. Crotonoyl-CoA transport into peroxisomes via diffusion, no gene assigned.
- Dihydroxyacetone [vacuole] <-> Dihydroxyacetone [cytoplasm]. Dihydroxyacetone transport via facilitated diffusion, no gene assigned.
- Dihydroxyacetone [peroxisome] <-> Dihydroxyacetone [cytoplasm]. Dihydroxyacetone peroxisomal transport, no gene assigned.
- GDP [cytoplasm] + GTP [vacuole] <-> GTP [cytoplasm] + GDP [vacuole]. GDP-GTP transport into vacuole, no gene assigned.
- D-Mannose [vacuole] <-> D-Mannose [cytoplasm]. Mannose transport, no gene assigned.
- GTP [cytoplasm] <-> GTP [vacuole]. GTP transport into vacuole via diffusion, no gene assigned.
- D-Mannitol [extracellular] <-> D-Mannitol [cytoplasm]. D-mannitol transport via passive diffusion, no gene assigned.
- Methanol [cytoplasm] <-> Methanol [extracellular]. Methanol extracellular transport, no gene assigned.
- Methanol [cytoplasm] <-> Methanol [peroxisome]. Methanol peroxisomal transport, no gene assigned.
- Oxygen [peroxisome] <-> Oxygen [cytoplasm]. oxygen peroxisomal transport, no gene assigned.
- phosphatidylserine, yeast-specific [cytoplasm] <-> phosphatidylserine, yeast-specific [vacuole]. phosphatidylserine vacuolar transport, yeast-specific, no gene assigned.
- phosphatidylethanolamine, yeast-specific [cytoplasm] <-> phosphatidylethanolamine, yeast-specific [vacuole]. phosphatidylethanolamine vacuolar transport, yeast-specific, no gene assigned.
- L-Arabinitol [extracellular] <-> L-Arabinitol [cytoplasm]. L-arabinitol transport via passive diffusion, no gene assigned.
- Glycerol 3-phosphate [cytoplasm] <-> Glycerol 3-phosphate [mitochondrion]. glycerol-3-phosphate shuttle, no gene assigned.
- phosphatidylserine, yeast-specific [cytoplasm] <-> phosphatidylserine, yeast-specific [mitochondrion]. phosphatidylserine mitochondrial  transport, yeast-specific, no gene assigned.
- phosphatidylethanolamine, yeast-specific [cytoplasm] <-> phosphatidylethanolamine, yeast-specific [mitochondrion]. phosphatidylethanolamine mitochondrial transport, yeast-specific, no gene assigned.
- Glyceraldehyde 3-phosphate [peroxisome] <-> Glyceraldehyde 3-phosphate [cytoplasm]. Glyceraldehyde 3-phosphate peroxisomal transport, no gene assigned.
- Formaldehyde [peroxisome] <-> Formaldehyde [cytoplasm]. formaldehyde peroxisomal transport, no gene assigned.
- D-Xylulose 5-phosphate [cytoplasm] <-> D-Xylulose 5-phosphate [peroxisome]. xylulose-5-phosphate transport, no gene assigned.
- D-Arabitol [cytoplasm] <-> D-Arabitol [extracellular]. D-arabinitol transport via passive diffusion, no gene assigned.
- fab [cytoplasm] -> fab [extracellular]. FAB transport, no gene assigned.
- rol [cytoplasm] -> rol [extracellular]. ROL transport, no gene assigned. Closed in the default model.
- Dihydroxyacetone phosphate [peroxisome] <-> Dihydroxyacetone phosphate [cytoplasm]. Dihydroxyacetone phosphate transport from peroxisomes, no gene assigned.
- Dihydroxyacetone phosphate [cytoplasm] -> Dihydroxyacetone phosphate [vacuole]. Dihydroxyacetone phosphotransferase, no gene assigned.
- tetradecanoate [peroxisome] -> tetradecanoate [cytoplasm]. Tetradecanoate transport out of peroxisome, no gene assigned.
- tetradecenoate [peroxisome] -> tetradecenoate [cytoplasm]. Tetradecenoate transport out of peroxisome, no gene assigned.
- Hexadecanoate [peroxisome] -> Hexadecanoate [cytoplasm]. Hexadecanoate transport out of peroxisome, no gene assigned.
- Hexadecanoate [cytoplasm] <-> hdca [endoplasmic reticulum]. Hexadecanoate transport into ER, no gene assigned.
- Hexadecenoate [peroxisome] -> Hexadecenoate [cytoplasm]. Hexadecenoate transport out of peroxisome, no gene assigned.
- octadecanoate [peroxisome] -> octadecanoate [cytoplasm]. Octadecanoate transport out of peroxisome, no gene assigned.
- octadecenoate [peroxisome] -> octadecenoate [cytoplasm]. Octadecenoate transport out of peroxisome, no gene assigned.
- octadecenoate [cytoplasm] <-> ocdcea [endoplasmic reticulum]. oleate transport into ER, no gene assigned.
- octadecadienoate [peroxisome] -> octadecadienoate [cytoplasm]. Octadecadienoate transport out of peroxisome, no gene assigned.
- (9Z,12Z,15Z)-Octadecatrienoic acid [peroxisome] -> (9Z,12Z,15Z)-Octadecatrienoic acid [cytoplasm]. Octadecadienoate transport out of peroxisome, no gene assigned.
- hexacosanoate [peroxisome] -> hexacosanoate [cytoplasm]. Hexacosanoate transport out of peroxisome, no gene assigned.
- GTP [cytoplasm] <-> GTP [endoplasmic reticulum]. GTP transport into ER, no gene assigned.
- GTP [cytoplasm] <-> GDP [endoplasmic reticulum]. GDP transport into ER, no gene assigned.
- Oxidized glutathione [cytoplasm] <-> Oxidized glutathione [endoplasmic reticulum]. gthox transport into ER, no gene assigned.
- Hexacosanoyl-CoA [cytoplasm] <-> Hexacosanoyl-CoA [endoplasmic reticulum]. hexccoa transport into ER, no gene assigned.
- Ethanolamine phosphate [cytoplasm] <-> ethamp [endoplasmic reticulum]. Ethanolamine phosphate transport into ER, no gene assigned.
- Ceramide-3 (Phytosphingosine:n-C26:0OH) [cytoplasm] <-> Ceramide 3 Phytosphingosinen C260OH C44H89NO5 [endoplasmic reticulum]. Ceramide-3 (Phytosphingosine:n-C26:0OH) transport into ER, no gene assigned.
- 6-(alpha-D-glucosaminyl)-1-phosphatidyl-1D-myo-inositol [cytoplasm] -> 6-(alpha-D-glucosaminyl)-1-phosphatidyl-1D-myo-inositol [endoplasmic reticulum]. GPI-anchor assembly, no gene assigned.
- 5 H+ [mitochondrion] + NADH [mitochondrion] + Ubiquinone-6 [mitochondrion] -> NAD+ [mitochondrion] + Ubiquinol-6 [mitochondrion] + 4 H+ [mitochondrial membrane]. NADH dehydrogenase, mitochondrial, encoded by PAS_chr2-1_0456 and PAS_chr3_0808 and PAS_chr4_0120 and PAS_chr2-2_0366 and PAS_chr2-2_0235 and PAS_chr3_0585 and PAS_chr3_0619 and PAS_chr2-2_0462 and PAS_chr2-1_0359 and PAS_chr1-4_0575 and PAS_chr1-4_0371 and PAS_chr4_0535 and PAS_chr4_0355 and PAS_chr3_1188 and PAS_chr4_0142 and PAS_chr1-4_0039 and PAS_chr1-3_0210 and PAS_chr2-2_0169 and PAS_chr2-2_0035 and PAS_chr1-1_0172 and PAS_chr4_0960 and PAS_chr1-3_0117 and PAS_chr1-1_0124 and PAS_chr1-4_0274 and PAS_chr4_0245 and PAS_chr3_0104 and PAS_chr3_0907 and PAS_chr3_0911 and PAS_chr4_0283 and PAS_chr3_1199.
- H+ [extracellular] + Adenine [extracellular] -> H+ [cytoplasm] + Adenine [cytoplasm]. adenine transport in via proton symport, encoded by PAS_chr1-3_0153.
- H+ [extracellular] + Adenine [extracellular] -> H+ [cytoplasm] + Adenine [cytoplasm]. adenine transport in via proton symport, encoded by PAS_chr4_0514.
- H+ [extracellular] + Adenosine [extracellular] -> H+ [cytoplasm] + Adenosine [cytoplasm]. adenosine transport in via proton symport, encoded by PAS_chr2-1_0257.
- Allantoate [extracellular] -> Allantoate [cytoplasm]. allantoate irreversible uniport, encoded by PAS_chr1-1_0287.
- H+ [extracellular] + S-Adenosyl-L-methionine [extracellular] -> H+ [cytoplasm] + S-Adenosyl-L-methionine [cytoplasm]. S-adenosyl-L-methionine transport in via proton symport, encoded by PAS_chr1-1_0203.
- S-Adenosyl-L-methionine [cytoplasm] -> S-Adenosyl-L-methionine [mitochondrion]. S-Adenosyl-L-methionine reversible transport, mitochondrial, encoded by PAS_chr3_0036.
- S-Adenosyl-L-methionine [mitochondrion] -> S-Adenosyl-L-methionine [cytoplasm]. S-Adenosyl-L-methionine reversible transport, mitochondrial, encoded by PAS_chr3_0036.
- H2O [cytoplasm] + ATP [cytoplasm] -> Phosphate [cytoplasm] + ADP [cytoplasm] + H+ [extracellular]. ATPase, cytosolic, encoded by PAS_chr1-1_0002.
- 3 H+ [cytoplasm] + ADP [Golgi] + Phosphate [Golgi] -> ATP [Golgi] + H2O [Golgi] + 2 H+ [Golgi]. ATP synthase, Golgi Apparatus, encoded by PAS_chr3_0704 and PAS_chr4_0990 and PAS_chr1-1_0195 and PAS_chr3_1236 and PAS_chr2-1_0687 and PAS_c131_0021 and PAS_chr3_1040 and PAS_chr1-3_0066 and PAS_chr2-2_0227 and PAS_chr4_0255 and PAS_chr4_0674 and PAS_chr1-1_0309 and PAS_chr2-1_0246.
- ADP [cytoplasm] + ATP [mitochondrion] -> ATP [cytoplasm] + ADP [mitochondrion]. ADP/ATP transporter, mitochondrial, encoded by PAS_chr4_0210.
- H+ [extracellular] + Biotin [extracellular] -> H+ [cytoplasm] + Biotin [cytoplasm]. Biotin uptake, encoded by PAS_c034_0024.
- H+ [extracellular] + Choline [extracellular] -> H+ [cytoplasm] + Choline [cytoplasm]. choline transport via proton symport, encoded by PAS_chr3_0511.
- H+ [extracellular] + Cytosine [extracellular] -> H+ [cytoplasm] + Cytosine [cytoplasm]. cytosine transport in via proton symport, encoded by PAS_chr1-3_0153.
- H+ [extracellular] + Cytosine [extracellular] -> H+ [cytoplasm] + Cytosine [cytoplasm]. cytosine transport in via proton symport, encoded by PAS_chr4_0514.
- H+ [extracellular] + Cytidine [extracellular] -> H+ [cytoplasm] + Cytidine [cytoplasm]. cytidine transport in via proton symport, encoded by PAS_chr2-1_0257.
- H2O [cytoplasm] + ATP [cytoplasm] + Tetradecenoyl-CoA [cytoplasm] -> H+ [cytoplasm] + Phosphate [cytoplasm] + ADP [cytoplasm] + Tetradecenoyl-CoA [peroxisome]. fatty acid peroxisomal transport via ABC system, encoded by PAS_chr3_0822.
- H2O [cytoplasm] + ATP [cytoplasm] + Tetradecenoyl-CoA [cytoplasm] -> H+ [cytoplasm] + Phosphate [cytoplasm] + ADP [cytoplasm] + Tetradecenoyl-CoA [peroxisome]. fatty acid peroxisomal transport via ABC system, encoded by PAS_chr2-2_0272.
- H2O [cytoplasm] + ATP [cytoplasm] + Hexadecenoyl-CoA [cytoplasm] -> H+ [cytoplasm] + Phosphate [cytoplasm] + ADP [cytoplasm] + Hexadecenoyl-CoA [peroxisome]. fatty acyl-CoA peroxisomal transport via ABC system, encoded by PAS_chr3_0822.
- H2O [cytoplasm] + ATP [cytoplasm] + Hexadecenoyl-CoA [cytoplasm] -> H+ [cytoplasm] + Phosphate [cytoplasm] + ADP [cytoplasm] + Hexadecenoyl-CoA [peroxisome]. fatty acyl-CoA peroxisomal transport via ABC system, encoded by PAS_chr2-2_0272.
- H+ [extracellular] + D-Fructose [extracellular] -> H+ [cytoplasm] + D-Fructose [cytoplasm]. D-fructose transport in via proton symport, encoded by PAS_chr1-4_0570.
- H+ [extracellular] + D-Galactose [extracellular] -> H+ [cytoplasm] + D-Galactose [cytoplasm]. D-galactose transport in via proton symport, encoded by PAS_chr1-4_0570.
- H+ [extracellular] + D-Galactose [extracellular] -> H+ [cytoplasm] + D-Galactose [cytoplasm]. D-galactose transport in via proton symport, encoded by PAS_chr1-1_0028.
- D-Glucose [extracellular] -> D-Glucose [cytoplasm]. glucose transport (uniport), encoded by PAS_chr1-4_0570.
- D-Glucose [extracellular] -> D-Glucose [cytoplasm]. glucose transport (uniport), encoded by PAS_chr1-1_0028.
- Reduced glutathione [extracellular] -> Reduced glutathione [cytoplasm]. glutathione transport, encoded by PAS_chr4_0005.
- H+ [extracellular] + myo-Inositol [extracellular] -> H+ [cytoplasm] + myo-Inositol [cytoplasm]. inositol transport in via proton symport, encoded by PAS_chr2-1_0489.
- H+ [extracellular] + Maltose [extracellular] -> H+ [cytoplasm] + Maltose [cytoplasm]. maltose transport in via proton symport, encoded by PAS_chr4_0011.
- H+ [extracellular] + D-Mannose [extracellular] -> H+ [cytoplasm] + D-Mannose [cytoplasm]. D-mannose transport in via proton symport, encoded by PAS_chr1-4_0570.
- H+ [extracellular] + S-Methyl-L-methionine [extracellular] -> H+ [cytoplasm] + S-Methyl-L-methionine [cytoplasm]. S-methylmethionine permease, encoded by PAS_chr1-1_0203.
- H+ [cytoplasm] + NADH [cytoplasm] + Ubiquinone-6 [mitochondrion] -> NAD+ [cytoplasm] + Ubiquinol-6 [mitochondrion]. NADH dehydrogenase, cytosolic/mitochondrial, encoded by PAS_chr1-4_0299.
- H+ [extracellular] + Sodium [cytoplasm] -> H+ [cytoplasm] + Sodium [extracellular]. sodium proton antiporter (H:NA is 1:1), encoded by PAS_chr3_0409.
- H+ [cytoplasm] + Sodium [extracellular] -> H+ [extracellular] + Sodium [cytoplasm]. sodium proton antiporter (H:NA is 1:1), encoded by PAS_chr3_0409.
- H+ [cytoplasm] + Phosphate [cytoplasm] -> H+ [mitochondrion] + Phosphate [mitochondrion]. phosphate transporter, mitochondrial, encoded by PAS_chr1-4_0615.
- H+ [mitochondrion] + Phosphate [mitochondrion] -> H+ [cytoplasm] + Phosphate [cytoplasm]. phosphate transporter, mitochondrial, encoded by PAS_chr1-4_0615.
- H+ [extracellular] + Thiamine [extracellular] -> H+ [cytoplasm] + Thiamine [cytoplasm]. Thiamine transport in via proton symport, encoded by PAS_chr3_0649.
- H+ [extracellular] + Uracil [extracellular] -> H+ [cytoplasm] + Uracil [cytoplasm]. uracil transport in via proton symport, encoded by PAS_chr3_0022.
- H+ [extracellular] + Uridine [extracellular] -> H+ [cytoplasm] + Uridine [cytoplasm]. uridine transport in via proton symport, encoded by PAS_chr2-1_0257.
- H+ [extracellular] + Uridine [extracellular] -> H+ [cytoplasm] + Uridine [cytoplasm]. uridine transport in via proton symport, encoded by PAS_chr3_0022.
- Ubiquinone-6 [mitochondrion] + (S)-Dihydroorotate [cytoplasm] -> Ubiquinol-6 [mitochondrion] + Orotate [cytoplasm]. dihydoorotic acid (ubiquinone-6), irreversible, encoded by PAS_chr2-2_0021.
- Orotate [cytoplasm] <-> Orotate [mitochondrion]. orotate mitochondrial permease, no gene assigned.
- N,N-bisformyl-dityrosine [cytoplasm] -> N,N-bisformyl-dityrosine [extracellular]. N,N-bisformyl-dityrosine transport (extracellular), encoded by PAS_chr2-2_0065.
- Ammonium [cytoplasm] -> Ammonium [extracellular]. ammonia transport (efflux, cytosol to extracellular), encoded by PAS_chr1-1_0158.
- Sulfite [cytoplasm] -> Sulfite [extracellular]. sulfite transport (efflux, cytosol to extracellular), encoded by PAS_chr2-2_0276.
- H+ [cytoplasm] + Spermine [extracellular] -> H+ [extracellular] + Spermine [cytoplasm]. spermine transport via proton antiport irreversible, encoded by PAS_chr1-4_0194.
- H+ [cytoplasm] + Spermine [extracellular] -> H+ [extracellular] + Spermine [cytoplasm]. spermine transport via proton antiport irreversible, encoded by PAS_chr4_0836.
- H+ [cytoplasm] + Spermine [extracellular] -> H+ [extracellular] + Spermine [cytoplasm]. spermine transport via proton antiport irreversible, encoded by PAS_chr1-4_0090.
- GMP [Golgi] + GDP-D-mannose [cytoplasm] -> GMP [cytoplasm] + GDP-D-mannose [Golgi]. GDP-mannose antiport, encoded by PAS_chr3_0916.
- UDPgalactose [cytoplasm] -> UDPgalactose [Golgi]. UDPgalactose transport (Golgi apparatus), encoded by PAS_chr2-1_0692.
- 2 H+ [cytoplasm] + CTP [cytoplasm] + CMP [mitochondrion] -> 2 H+ [mitochondrion] + CMP [cytoplasm] + CTP [mitochondrion]. CTP/CMP antiport, encoded by PAS_chr1-4_0423.
- Thiamine diphosphate [cytoplasm] -> Thiamine diphosphate [mitochondrion]. Thiamine diphosphate transport, mitochondria, encoded by PAS_chr3_0756.
- H+ [vacuole] + L-Glutamate [vacuole] -> H+ [cytoplasm] + L-Glutamate [cytoplasm]. L-glutamate transport out via proton symport, vacuolar, encoded by PAS_chr2-2_0160.
- H+ [cytoplasm] + L-Glutamate [cytoplasm] -> H+ [extracellular] + L-Glutamate [extracellular]. L-glutamate transport via proton symport, reversible, encoded by PAS_chr4_0287.
- H+ [extracellular] + L-Glutamate [extracellular] -> H+ [cytoplasm] + L-Glutamate [cytoplasm]. L-glutamate transport via proton symport, reversible, encoded by PAS_chr4_0287.
- H+ [cytoplasm] + L-Glutamate [cytoplasm] -> H+ [extracellular] + L-Glutamate [extracellular]. L-glutamate transport via proton symport, reversible, encoded by PAS_chr1-4_0479.
- H+ [extracellular] + L-Glutamate [extracellular] -> H+ [cytoplasm] + L-Glutamate [cytoplasm]. L-glutamate transport via proton symport, reversible, encoded by PAS_chr1-4_0479.
- H+ [cytoplasm] + L-Glutamate [cytoplasm] -> H+ [extracellular] + L-Glutamate [extracellular]. L-glutamate transport via proton symport, reversible, encoded by PAS_chr1-4_0601.
- H+ [extracellular] + L-Glutamate [extracellular] -> H+ [cytoplasm] + L-Glutamate [cytoplasm]. L-glutamate transport via proton symport, reversible, encoded by PAS_chr1-4_0601.
- H+ [cytoplasm] + L-Glutamate [cytoplasm] -> H+ [extracellular] + L-Glutamate [extracellular]. L-glutamate transport via proton symport, reversible, encoded by PAS_chr1-1_0030.
- H+ [extracellular] + L-Glutamate [extracellular] -> H+ [cytoplasm] + L-Glutamate [cytoplasm]. L-glutamate transport via proton symport, reversible, encoded by PAS_chr1-1_0030.
- H+ [cytoplasm] + L-Glutamate [cytoplasm] -> H+ [extracellular] + L-Glutamate [extracellular]. L-glutamate transport via proton symport, reversible, encoded by PAS_chr1-1_0028.
- H+ [extracellular] + L-Glutamate [extracellular] -> H+ [cytoplasm] + L-Glutamate [cytoplasm]. L-glutamate transport via proton symport, reversible, encoded by PAS_chr1-1_0028.
- L-Glutamate [cytoplasm] -> L-Glutamate [mitochondrion]. Glutamate transport (uniporter), mitochondrial, encoded by PAS_chr3_0434.
- L-Glutamate [cytoplasm] + L-Aspartate [mitochondrion] -> L-Glutamate [mitochondrion] + L-Aspartate [cytoplasm]. Aspartate-glutamate transporter, encoded by PAS_chr3_0434.
- H+ [cytoplasm] + L-Aspartate [cytoplasm] -> L-Aspartate [extracellular] + H+ [extracellular]. L-aspartate reversible transport via proton symport, encoded by PAS_chr4_0287.
- L-Aspartate [extracellular] + H+ [extracellular] -> H+ [cytoplasm] + L-Aspartate [cytoplasm]. L-aspartate reversible transport via proton symport, encoded by PAS_chr4_0287.
- H+ [cytoplasm] + L-Aspartate [cytoplasm] -> L-Aspartate [extracellular] + H+ [extracellular]. L-aspartate reversible transport via proton symport, encoded by PAS_chr1-4_0601.
- L-Aspartate [extracellular] + H+ [extracellular] -> H+ [cytoplasm] + L-Aspartate [cytoplasm]. L-aspartate reversible transport via proton symport, encoded by PAS_chr1-4_0601.
- H+ [cytoplasm] + L-Aspartate [cytoplasm] -> L-Aspartate [extracellular] + H+ [extracellular]. L-aspartate reversible transport via proton symport, encoded by PAS_chr1-1_0030.
- L-Aspartate [extracellular] + H+ [extracellular] -> H+ [cytoplasm] + L-Aspartate [cytoplasm]. L-aspartate reversible transport via proton symport, encoded by PAS_chr1-1_0030.
- H+ [cytoplasm] + L-Aspartate [cytoplasm] -> L-Aspartate [extracellular] + H+ [extracellular]. L-aspartate reversible transport via proton symport, encoded by PAS_chr2-1_0649.
- L-Aspartate [extracellular] + H+ [extracellular] -> H+ [cytoplasm] + L-Aspartate [cytoplasm]. L-aspartate reversible transport via proton symport, encoded by PAS_chr2-1_0649.
- L-Glutamate [cytoplasm] + L-Aspartate [mitochondrion] -> L-Glutamate [mitochondrion] + L-Aspartate [cytoplasm]. Aspartate-glutamate transporter, encoded by PAS_chr4_0592.
- H2O [vacuole] + ATP [vacuole] + taurocholic acid [cytoplasm] -> Phosphate [vacuole] + H+ [vacuole] + ADP [vacuole] + taurocholic acid [vacuole]. Taurcholate via ABC system (vacuolar), encoded by PAS_chr1-1_0220.
- UDP-glucose [cytoplasm] + Dolichyl phosphate [cytoplasm] -> UDP [cytoplasm] + Dolichyl beta-D-glucosyl phosphate [endoplasmic reticulum]. UDPglucose:dolichyl-phosphate beta-D-glucosyltransferase, encoded by PAS_chr3_0552.
- NAD+ [cytoplasm] -> NAD+ [mitochondrion]. Mitochondrial NAD+ transporter, involved in the transport of NAD+ into the mitochondria, encoded by PAS_chr2-1_0419.
- NAD+ [mitochondrion] -> NAD+ [cytoplasm]. Mitochondrial NAD+ transporter, involved in the transport of NAD+ into the mitochondria, encoded by PAS_chr2-1_0419.
- NAD+ [cytoplasm] -> NAD+ [mitochondrion]. Mitochondrial NAD+ transporter, involved in the transport of NAD+ into the mitochondria, encoded by PAS_chr3_0099.
- NAD+ [mitochondrion] -> NAD+ [cytoplasm]. Mitochondrial NAD+ transporter, involved in the transport of NAD+ into the mitochondria, encoded by PAS_chr3_0099.
- H2O [cytoplasm] + ATP [cytoplasm] + (9Z,12Z,15Z)-Octadecatrienoyl-CoA [cytoplasm] -> H+ [cytoplasm] + Phosphate [cytoplasm] + ADP [cytoplasm] + (9Z,12Z,15Z)-Octadecatrienoyl-CoA [peroxisome]. peroxisomal transport of (9Z,12Z,15Z)-Octadecatrienoyl-CoA, encoded by PAS_chr3_0822.
- H2O [cytoplasm] + ATP [cytoplasm] + (9Z,12Z,15Z)-Octadecatrienoyl-CoA [cytoplasm] -> H+ [cytoplasm] + Phosphate [cytoplasm] + ADP [cytoplasm] + (9Z,12Z,15Z)-Octadecatrienoyl-CoA [peroxisome]. peroxisomal transport of (9Z,12Z,15Z)-Octadecatrienoyl-CoA, encoded by PAS_chr2-2_0272.
- H2O [cytoplasm] + ATP [cytoplasm] + Tetracosanoyl-CoA [cytoplasm] -> H+ [cytoplasm] + Phosphate [cytoplasm] + ADP [cytoplasm] + Tetracosanoyl-CoA [peroxisome]. peroxisomal transport of tetracosanoyl-CoA, encoded by PAS_chr3_0822.
- H2O [cytoplasm] + ATP [cytoplasm] + Tetracosanoyl-CoA [cytoplasm] -> H+ [cytoplasm] + Phosphate [cytoplasm] + ADP [cytoplasm] + Tetracosanoyl-CoA [peroxisome]. peroxisomal transport of tetracosanoyl-CoA, encoded by PAS_chr2-2_0272.
- H2O [cytoplasm] + ATP [cytoplasm] + Hexacosanoyl-CoA [cytoplasm] -> H+ [cytoplasm] + Phosphate [cytoplasm] + ADP [cytoplasm] + Hexacosanoyl-CoA [peroxisome]. peroxisomal transport of hexacosanoyl-CoA, encoded by PAS_chr3_0822.
- H2O [cytoplasm] + ATP [cytoplasm] + Hexacosanoyl-CoA [cytoplasm] -> H+ [cytoplasm] + Phosphate [cytoplasm] + ADP [cytoplasm] + Hexacosanoyl-CoA [peroxisome]. peroxisomal transport of hexacosanoyl-CoA, encoded by PAS_chr2-2_0272.
- H+ [cytoplasm] + Phosphate [cytoplasm] -> Phosphate [vacuole] + H+ [vacuole]. Inorganic phosphate exchange, diffusion, encoded by PAS_chr3_0495.
- Phosphate [vacuole] + H+ [vacuole] -> H+ [cytoplasm] + Phosphate [cytoplasm]. Inorganic phosphate exchange, diffusion, encoded by PAS_chr3_0495.
- H2O [cytoplasm] + ATP [cytoplasm] + Octadecynoyl-CoA [cytoplasm] -> H+ [cytoplasm] + Phosphate [cytoplasm] + ADP [cytoplasm] + Octadecynoyl-CoA [peroxisome]. fatty acyl-CoA peroxisomal transport via ABC system, encoded by PAS_chr3_0822.
- H2O [cytoplasm] + ATP [cytoplasm] + Octadecynoyl-CoA [cytoplasm] -> H+ [cytoplasm] + Phosphate [cytoplasm] + ADP [cytoplasm] + Octadecynoyl-CoA [peroxisome]. fatty acyl-CoA peroxisomal transport via ABC system, encoded by PAS_chr2-2_0272.
- Allantoin [extracellular] -> Allantoin [cytoplasm]. allantoin irreversible uniport, encoded by PAS_chr1-1_0287.
- Allantoin [extracellular] -> Allantoin [cytoplasm]. allantoin irreversible uniport, encoded by PAS_chr1-1_0354.
- Allantoin [extracellular] -> Allantoin [cytoplasm]. allantoin irreversible uniport, encoded by PAS_chr3_0022.
- ATP [cytoplasm] + AMP [peroxisome] + H+ [peroxisome] -> H+ [cytoplasm] + AMP [cytoplasm] + ATP [peroxisome]. AMP/ATP transporter, peroxisomal, encoded by PAS_chr4_0347.
- ATP [cytoplasm] + AMP [peroxisome] + H+ [peroxisome] -> H+ [cytoplasm] + AMP [cytoplasm] + ATP [peroxisome]. AMP/ATP transporter, peroxisomal, encoded by PAS_chr4_0122.
- Phosphate [mitochondrion] + ADP [mitochondrion] + 4 H+ [mitochondrial membrane] -> H2O [mitochondrion] + 3 H+ [mitochondrion] + ATP [mitochondrion]. ATP synthase, mitochondrial, encoded by PAS_chr3_0576 and PAS_chr3_0460 and PAS_chr1-4_0465 and PAS_chr3_0819 and PAS_chr2-2_0165 and PAS_chr1-1_0315 and PAS_chr1-1_0191 and PAS_chr1-4_0445 and PAS_chr2-1_0751 and PAS_chr3_0059 and PAS_chr4_0892 and PAS_chr2-2_0119 and PAS_chr1-1_0484 and PAS_chr1-4_0445 and PAS_chr2-1_0612.
- 3 H+ [cytoplasm] + Phosphate [vacuole] + ADP [vacuole] -> H2O [vacuole] + 2 H+ [vacuole] + ATP [vacuole]. ATP synthase, vacuole, encoded by PAS_chr3_1093 and PAS_chr3_0704 and PAS_chr4_0990 and PAS_chr1-1_0195 and PAS_chr3_1236 and PAS_c131_0021 and PAS_chr2-1_0687 and PAS_chr3_1040 and PAS_chr2-2_0227 and PAS_chr4_0255 and PAS_chr1-1_0309 and PAS_chr4_0674 and PAS_chr2-1_0246 and PAS_chr1-3_0066.